No description (dengxiao01/model_contorl): genome-scale metabolic model of Bacillus anthracis
File rhea_BACAN.COBRA-sbml3.xml in the GitHub repository dengxiao01/model_contorl.
Description: No description
Organism: Bacillus anthracis (Strain: Ames ancestor)
Lineage: Bacteria, Firmicutes, Bacilli, Bacillales, Bacillaceae, Bacillus, Bacillus cereus group

The model has 336 reactions, 532 metabolites and 356 genes. Metabolites by compartment: generic compartment 1 532.
The model file names no subsystems; reactions are grouped by the subsystem or pathway that their identifiers have in BiGG, VMH, KEGG or MetaCyc, so a group may be only a fragment of its pathway.

Subsystems (reactions, genes):
- Reactions with no subsystem: 126, 137
- Cofactor and Prosthetic Group Biosynthesis: 22, 26
- Nucleotide Salvage Pathway: 19, 17
- Arginine and proline metabolism: 16, 18
- Histidine metabolism: 12, 14
- Purine and Pyrimidine Biosynthesis: 12, 12
- Cell Envelope Biosynthesis: 8, 9
- Alternate Carbon Metabolism: 5, 4
- Glycolysis / Gluconeogenesis: 5, 7
- Tyrosine, Tryptophan, and Phenylalanine Metabolism: 5, 6
- Amino acids and related molecules: 4, 4
- Tryptophan metabolism: 4, 3
- petrobactin biosynthesis: 4, 3
- Biosynthesis of steroids: 3, 3
- Phenylalanine, tyrosine and tryptophan biosynthesis: 3, 3
- Peptidoglycan biosynthesis: 3, 6
- heme b biosynthesis IV (Gram-positive bacteria): 3, 3
- Inositol phosphate metabolism: 3, 3
- Valine, leucine, and isoleucine metabolism: 3, 4
- Folate Metabolism: 3, 2
- Purine metabolism: 3, 3
- Nitrogen metabolism: 3, 2
- Threonine and Lysine Metabolism: 2, 2
- Citric Acid Cycle: 2, 2
- Pyruvate metabolism: 2, 2
- Amino acid metabolism: Proline and Arginine metabolism: 2, 2
- aminophosphonate metabolism: 2, 2
- Glycine and Serine Metabolism: 2, 2
- Lysine biosynthesis: 2, 2
- Pentose phosphate pathway: 2, 3
- Thiamine metabolism: 2, 2
- bacillithiol biosynthesis: 2, 3
- Methionine Metabolism: 2, 2
- Cysteine and methionine metabolism: 2, 2
- Nucleotides: 2, 2
- Glutamate metabolism: 1, 5
- Methylglyoxal Metabolism: 1, 1
- Glycolysis/Gluconeogenesis/Entner-Doudoroff pathway: 1, 2
- Anaplerotic Reactions: 1, 1
- Amino Acid Metabolism: 1, 1
- Benzoate degradation: 1, 1
- Cofactor biosynthesis: Thiamine (B1): 1, 1
- S-methyl-5'-thioadenosine degradation III: 1, 1
- thiamine diphosphate biosynthesis I (E. coli): 1, 1
- guanylyl molybdenum cofactor biosynthesis: 1, 1
- 2,4-dinitrotoluene degradation: 1, 2
- molybdenum cofactor biosynthesis: 1, 1
- CDP-diacylglycerol biosynthesis III: 1, 3
- anhydromuropeptides recycling II: 1, 1
- Glutathione metabolism: 1, 1
- Starch and sucrose metabolism: 1, 1
- Oxidative Phosphorylation: 1, 2
- S-adenosyl-L-methionine cycle I: 1, 1
- Calvin-Benson-Bassham cycle: 1, 1
- Glycine, serine and threonine metabolism: 1, 2
- D-Glutamine and D-glutamate metabolism: 1, 1
- Amino acid metabolism: Lysine biosynthesis: 1, 1
- ribose phosphorylation: 1, 1
- Amino sugar and nucleotide sugar metabolism: 1, 1
- pyridoxal 5'-phosphate biosynthesis II: 1, 2
- Glycerolipid metabolism: 1, 1
- Biomass and maintenance functions: 1, 6
- 5'-deoxyadenosine degradation I: 1, 1
- Pantothenate and CoA biosynthesis: 1, 2
- Riboflavin metabolism: 1, 1
- Inositol Metabolism: 1, 2
- TCA cycle;CO2 fixation: 1, 1
- Methionine metabolism;Urea cycle and metabolism of amino groups: 1, 2
- Cofactor and Prosthetic Group Biosynthesis, Pantothenate and CoA Biosynthesis: 1, 1
- ROS Detoxification: 1, 2
- 5'-deoxyadenosine degradation II: 1, 1
- Methionine and cysteine metabolism: 1, 1
- Alanine and Aspartate Metabolism: 1, 1
- Butanoate metabolism: 1, 1
- Nucleotide Metabolism: 1, 1
- Glycerophospholipid metabolism: 1, 1